AGORA2 Staphylococcus aureus subsp aureus VRS7: Nucleotide salvage pathway
Organism: Staphylococcus aureus subsp aureus VRS7
4 reactions and 4 genes.

1. Adenine Phosphoribosyltransferase, EC 2.4.2.7, 2.4.2.8
   Adenine + 5-Phospho-alpha-D-ribose 1-diphosphate → AMP + Diphosphate  (cytosol)
   Genes: MQM_RS13005

2. Guanine Phosphoribosyltransferase, EC 2.4.2.22, 2.4.2.7, 2.4.2.8
   Guanine + 5-Phospho-alpha-D-ribose 1-diphosphate → GMP + Diphosphate  (cytosol)
   Genes: MQM_RS07070

3. Hypoxanthine Phosphoribosyltransferase (Hypoxanthine), EC 2.4.2.8
   Hypoxanthine + 5-Phospho-alpha-D-ribose 1-diphosphate → IMP + Diphosphate  (cytosol)
   Genes: MQM_RS07070

4. uracil phosphoribosyltransferase, EC 2.4.2.9
   5-Phospho-alpha-D-ribose 1-diphosphate + uracil → Diphosphate + UMP  (cytosol)
   Genes: (MQM_RS15585 or MQM_RS10670) and MQM_RS10670

Genes: MQM_RS13005, MQM_RS07070, MQM_RS15585, MQM_RS10670